# Fatty Acid Oxidation (SMP0374125)

Organism: Escherichia coli SE15
Category: Metabolite Pathway / Metabolic
Propagated by homology from SMP0000781

## Description
Fatty acid oxidation is also known as beta-oxidation. The fatty acid oxidation pathway converts fatty acids into acetyl-CoA under both anaerobic and aerobic conditions. Enzymes in this pathway can process short and long chain fatty acids, both starting the conversion of acyl-CoA to enoyl-CoA. The pathway continues in a cycle, each turn removing two carbon atoms from the input acyl-CoA to produce acetyl-CoA and NADH. Fatty acids are an important source of energy because they can be reduced due to their anhydrous properties. In addition, fatty acid oxidation yields more energy when compared to carbohydrates.

## References
PMID 9748275, PMID 9097039, PMID 9278503, PMID 9205837, PMID 16738553, PMID 2191949, PMID 2204034, PMID 1699931, PMID 1460045, PMID 8107670, PMID 9097040, PMID 19165319